Path2Models BMID000000141654: Glycosaminoglycan degradation
Organism: Bacteroides helcogenes (strain ATCC 35417 / DSM 20613 / JCM 6297 / P 36-108)
5 reactions and 9 genes.
The model assigns no subsystems; reactions are grouped by the KEGG pathway of their KEGG reaction, so a group may be only a fragment of its pathway. Arrows are two-way because the pipeline did not curate directions.

1. MNXR17586_i, EC 3.2.1.35
   H2O + MNXM9283 ⇌ N-Acetylgalactosamine + MNXM9321  (intracellular)
   Genes: Bache_1389 or Bache_2906
   KEGG R07824

2. MNXR60523_i, EC 3.2.1.35
   H2O + MNXM7898 ⇌ MNXM9321 + N-Acetylgalactosamine 4-sulfate  (intracellular)
   Genes: Bache_1389 or Bache_2906
   KEGG R07825

3. R07809_c (MNXR17571_i), EC 3.2.1.52
   H2O + MNXM9280 ⇌ N-acetyl-D-galactosamine + MNXM9325  (intracellular)
   Genes: Bache_0057 or Bache_0092 or Bache_0470 or Bache_2193 or Bache_2793 or Bache_2794
   KEGG R07809

4. R07810_c (MNXR17572_i), EC 3.2.1.52
   H2O + MNXM7904 ⇌ N-acetyl-D-galactosamine + MNXM9325  (intracellular)
   Genes: Bache_0057 or Bache_0092 or Bache_0470 or Bache_2193 or Bache_2793 or Bache_2794
   KEGG R07810

5. R07816_c (MNXR17578_i), EC 3.2.1.50
   H2O + MNXM9324 ⇌ N-acetyl-D-glucosamine + MNXM9329  (intracellular)
   Genes: Bache_0373
   KEGG R07816